AGORA2 Staphylococcus aureus M1374: Pyrimidine synthesis
Organism: Staphylococcus aureus M1374
23 reactions and 14 genes.

1. Carbamoyl-Phosphate Synthase (Glutamine-Hydrolysing) (CBPS), EC 6.3.5.5
   2 ATP + L-glutamine + Water + Bicarbonate → 2 ADP + Carbamoyl phosphate + L-glutamate + 2 proton + hydrogenphosphate  (cytosol)
   Genes: 1169275.3.1070_4.peg or 1169275.3.1071_1.peg
   Rhea 18636; KEGG R00575; MetaNetX MNXR96485

2. aspartate carbamoyltransferase (ASPCT), EC 2.1.3.2
   L-aspartate + Carbamoyl phosphate → N-Carbamoyl-L-aspartate + proton + hydrogenphosphate  (cytosol)
   Genes: 1169275.3.1068_5.peg
   Rhea 20016; KEGG R01397; MetaNetX MNXR96080

3. Dihydroorotase (DHORTS), EC 3.5.2.3
   (S)-dihydroorotate + Water ⇌ N-Carbamoyl-L-aspartate + proton  (cytosol)
   Genes: 1169275.3.1069_6.peg
   Rhea 24299; KEGG R01993; MetaNetX MNXR97428

4. CTP Synthase (Glutamine) (CTPS2), EC 6.3.4.2
   ATP + L-glutamine + Water + UTP → ADP + CTP + L-glutamate + 2 proton + hydrogenphosphate  (cytosol)
   Genes: 1169275.3.2030_19.peg
   Rhea 26429; KEGG R00573; MetaNetX MNXR96945

5. dihydoorotic acid dehydrogenase (quinone8) (DHORD2), EC 1.3.5.2
   (S)-dihydroorotate + Ubiquinone-8 → Orotate + Ubiquinol-8  (cytosol)
   Genes: 1169275.3.2487_12.peg
   MetaNetX MNXR68704

6. Orotidine-5-phosphate pyrophosphate phosphoribosyltransferase (OROTPT), EC 2.4.2.10
   Orotate + 5-Phospho-alpha-D-ribose 1-diphosphate → Orotidine 5-phosphate + Diphosphate  (cytosol)
   Genes: 1169275.3.1073_13.peg
   MetaNetX MNXR69599

7. Orotidine-5-Phosphate Decarboxylase (OMPDC), EC 4.1.1.23
   proton + Orotidine 5-phosphate → Carbon dioxide + UMP  (cytosol)
   Genes: 1169275.3.1072_14.peg
   Rhea 11599; KEGG R00965; MetaNetX MNXR102190

8. dihydroorotic acid (menaquinone-8) (DHORD5), EC 1.3.5.2
   (S)-dihydroorotate + Menaquinone 8 → Menaquinol 8 + Orotate  (cytosol)
   Genes: 1169275.3.2487_12.peg
   MetaNetX MNXR26702

9. Uridine Kinase (ATP:Uridine) (URIK1), EC 2.7.1.213, 2.7.1.48
   ATP + Uridine → ADP + proton + UMP  (cytosol)
   Genes: WWO_RS11570
   KEGG R00964; MetaNetX MNXR105162

10. cytidine kinase (dCTP:Cytidine) (URIK10), EC 2.7.1.48
   Cytidine + dCTP → CMP + dCDP + proton  (cytosol)
   Genes: WWO_RS11570
   MetaNetX MNXR73903

11. cytidine kinase (dUTP:Cytidine) (URIK11), EC 2.7.1.48
   Cytidine + dUTP → CMP + dUDP + proton  (cytosol)
   Genes: WWO_RS11570
   MetaNetX MNXR73904

12. cytidine kinase (dATP:Cytidine) (URIK12), EC 2.7.1.48
   Cytidine + dATP → CMP + dADP + proton  (cytosol)
   Genes: WWO_RS11570
   MetaNetX MNXR59265

13. cytidine kinase (dGTP:Cytidine) (URIK13), EC 2.7.1.48
   Cytidine + dGTP → CMP + dGDP + proton  (cytosol)
   Genes: WWO_RS11570
   MetaNetX MNXR73843

14. cytidine kinase (dTTP:Cytidine) (URIK14), EC 2.7.1.48
   Cytidine + dTTP → CMP + dTDP + proton  (cytosol)
   Genes: WWO_RS11570
   MetaNetX MNXR73844

15. uridine kinase (GTP:Uridine) (URIK2), EC 2.7.1.48
   GTP + Uridine → GDP + proton + UMP  (cytosol)
   Genes: WWO_RS11570
   KEGG R00968; MetaNetX MNXR105163

16. uridine kinase (ITP:Uridine) (URIK3), EC 2.7.1.48
   ITP(3-) + Uridine → proton + IDP(3-) + UMP  (cytosol)
   Genes: WWO_RS11570
   KEGG R00970; MetaNetX MNXR105164

17. uridine kinase (UTP:Uridine) (URIK4), EC 2.7.1.48
   Uridine + UTP → proton + UDP + UMP  (cytosol)
   Genes: WWO_RS11570
   MetaNetX MNXR73712

18. uridine kinase (dCTP:Uridine) (URIK5), EC 2.7.1.48
   dCTP + Uridine → dCDP + proton + UMP  (cytosol)
   Genes: WWO_RS11570
   MetaNetX MNXR73895

19. uridine kinase (dUTP:Uridine) (URIK6), EC 2.7.1.48
   dUTP + Uridine → dUDP + proton + UMP  (cytosol)
   Genes: WWO_RS11570
   MetaNetX MNXR73896

20. uridine kinase (dATP:Uridine) (URIK7), EC 2.7.1.48
   dATP + Uridine → dADP + proton + UMP  (cytosol)
   Genes: WWO_RS11570
   MetaNetX MNXR59266

21. uridine kinase (dGTP:Uridine) (URIK8), EC 2.7.1.48
   dGTP + Uridine → dGDP + proton + UMP  (cytosol)
   Genes: WWO_RS11570
   MetaNetX MNXR73814

22. uridine kinase (dTTP:Uridine) (URIK9), EC 2.7.1.48
   dTTP + Uridine → dTDP + proton + UMP  (cytosol)
   Genes: WWO_RS11570
   MetaNetX MNXR73845

23. yUMP synthetase (YUMPS), EC 4.2.1.70
   alpha-D-Ribose 5-phosphate + uracil ⇌ Water + Pseudouridine 5-phosphate  (cytosol)
   Genes: (WWO_RS14890 and WWO_RS09905) or (unknown gene and WWO_RS09530 and unknown genes and WWO_RS12255 and WWO_RS10990)
   MetaNetX MNXR70083